Path2Models BMID000000141752: Cysteine and methionine metabolism
Organism: Propionibacterium acnes TypeIA2 P.acn17
17 reactions and 27 genes.
The model assigns no subsystems; reactions are grouped by the KEGG pathway of their KEGG reaction, so a group may be only a fragment of its pathway. Arrows are two-way because the pipeline did not curate directions.

reaction | equation | compartment | EC | gene rule | PMID
MNXR861_i: ATP:L-aspartate 4-phosphotransferase | ATP + L-aspartate(1-) <-> 4-phosphonato-L-aspartic acid(2-) + ADP | intracellular | 2.7.2.4 | TIA2EST22_10490 or MetaCyc_GJTL_2083_MONOMER | -
MNXR832_i: L-Aspartate-4-semialdehyde:NADP+ oxidoreductase (phosphorylating) | H(+) + 4-phosphonato-L-aspartic acid(2-) + NADPH <-> L-aspartate 4-semialdehyde + NADP(+) + phosphate | intracellular | 1.2.1.11 | TIA2EST22_01605 or MetaCyc_GJTL_307_MONOMER | -
MNXR3044_i: L-Homoserine:NAD+ oxidoreductase | H(+) + NADH(2-) + L-aspartate 4-semialdehyde <-> L-homoserine zwitterion + NAD(+) | intracellular | 1.1.1.3 | TIA2EST22_06255 | -
MNXR3045_i: L-homoserine:NADP+ oxidoreductase | H(+) + L-aspartate 4-semialdehyde + NADPH <-> L-homoserine zwitterion + NADP(+) | intracellular | 1.1.1.3 | TIA2EST22_06255 or MetaCyc_GJTL_1236_MONOMER | -
MNXR31849_i: 3-Mercaptolactate:NAD+ oxidoreductase | H(+) + NADH(2-) + 3-mercaptopyruvate <-> NAD(+) + 3-Mercaptolactate | intracellular | 1.1.1.27 | TIA2EST22_00070 or TIA2EST22_04420 or TIA2EST22_09560 | -
MNXR55735_i: Methylthioadenosine methylthioribohydrolase | adenine + 5-S-methyl-5-thio-alpha-D-ribofuranose <-> 5'-S-methyl-5'-thioadenosine + H2O | intracellular | 3.2.2.16, 3.2.2.9 | TIA2EST22_05425 or MetaCyc_GJTL_1071_MONOMER | -
MNXR4815_i: L-Serine hydro-lyase | 2-aminoacrylic acid + H2O <-> L-serine | intracellular | 4.3.1.17 | TIA2EST22_01960 | -
MNXR4808_i: acetyl-CoA:L-serine O-acetyltransferase | CoA + O-acetyl-L-serine zwitterion <-> acetyl-CoA(4-) + L-serine | intracellular | 2.3.1.30 | TIA2EST22_08665 or MetaCyc_GJTL_1724_MONOMER | -
MNXR1363_i: L-serine hydro-lyase (adding homocysteine; L-cystathionine-forming) | H2O + L-cystathionine dizwitterion <-> homocysteine zwitterion + L-serine | intracellular | 4.2.1.22 | MetaCyc_GJTL_941_MONOMER or MetaCyc_GJTL_1272_MONOMER or MetaCyc_GJTL_1273_MONOMER or MetaCyc_GJTL_2251_MONOMER | -
MNXR4623_i: S-(5-deoxy-D-ribos-5-yl)-L-homocysteine homocysteine-lyase [(4S)-4,5-dihydroxypentan-2,3-dione-forming] | homocysteine zwitterion + (S)-4,5-dihydroxypentane-2,3-dione <-> S-(5-deoxy-D-ribos-5-yl)-L-homocysteine zwitterion | intracellular | 4.4.1.21 | TIA2EST22_02225 or MetaCyc_GJTL_429_MONOMER or MetaCyc_GJTL_432_MONOMER | -
MNXR579_i: S-Adenosyl-L-homocysteine homocysteinylribohydrolase | adenine + S-(5-deoxy-D-ribos-5-yl)-L-homocysteine zwitterion <-> S-adenosyl-L-homocysteine + H2O | intracellular | 3.2.2.9 | TIA2EST22_05425 or MetaCyc_GJTL_1071_MONOMER | -
MNXR3495_i: 5-Methyltetrahydrofolate:L-homocysteine S-methyltransferase | L-methionine zwitterion + (6S)-5,6,7,8-tetrahydrofolate <-> homocysteine zwitterion + 5-methyltetrahydrofolate(2-) | intracellular | 2.1.1.13, 2.1.1.14 | - | -
MNXR7613_i: 5-Methyltetrahydropteroyltri-L-glutamate:L-homocysteine S-methyltransferase | homocysteine zwitterion + 5-methyltetrahydropteroyltri-L-glutamate(4-) <-> tetrahydropteroyltri-L-glutamate(4-) + L-methionine zwitterion | intracellular | 2.1.1.14 | MetaCyc_GJTL_1097_MONOMER | -
MNXR3487_i: ATP:L-methionine S-adenosyltransferase | H2O + ATP + L-methionine zwitterion <-> diphosphate(3-) + S-adenosyl-L-methionine + phosphate | intracellular | 2.5.1.6 | TIA2EST22_05935 or MetaCyc_GJTL_1171_MONOMER | -
MNXR1358_i: L-cystathionine cysteine-lyase (deaminating; 2-oxobutanoate-forming) | H2O + L-cystathionine dizwitterion <-> NH4(+) + 2-oxobutanoate + L-cysteine zwitterion | intracellular | 4.4.1.1 | MetaCyc_GJTL_941_MONOMER | -
MNXR30965_i: O3-acetyl-L-serine:hydrogen-sulfide 2-amino-2-carboxyethyltransferase | acetate + L-cysteine zwitterion <-> O-acetyl-L-serine zwitterion + hydrogen sulfide | intracellular | 2.5.1.47, 2.5.1.49, 2.5.1.65, 4.2.99.8 | TIA2EST22_04790 or TIA2EST22_06430 or TIA2EST22_11315 or MetaCyc_GJTL_941_MONOMER or MetaCyc_GJTL_1272_MONOMER or MetaCyc_GJTL_2251_MONOMER | -
MNXR1354_i: O3-Acetyl-L-serine acetate-lyase (adding hydrogen sulfide) | H(+) + S-sulfo-L-cysteine + acetate <-> trioxidosulfanidosulfate(1-) + O-acetyl-L-serine zwitterion | intracellular | 2.5.1.47, 2.5.1.48 | MetaCyc_GJTL_941_MONOMER or MetaCyc_GJTL_1272_MONOMER or MetaCyc_GJTL_2251_MONOMER | -

Genes: TIA2EST22_10490, MetaCyc_GJTL_2083_MONOMER, TIA2EST22_01605, MetaCyc_GJTL_307_MONOMER, TIA2EST22_06255, MetaCyc_GJTL_1236_MONOMER, TIA2EST22_05425, MetaCyc_GJTL_1071_MONOMER, TIA2EST22_05935, MetaCyc_GJTL_1171_MONOMER, TIA2EST22_02225, MetaCyc_GJTL_429_MONOMER, MetaCyc_GJTL_432_MONOMER, TIA2EST22_04790, TIA2EST22_06430, TIA2EST22_11315, MetaCyc_GJTL_941_MONOMER, MetaCyc_GJTL_1272_MONOMER, MetaCyc_GJTL_2251_MONOMER, TIA2EST22_08665, MetaCyc_GJTL_1724_MONOMER, TIA2EST22_01960, TIA2EST22_00070, TIA2EST22_04420, TIA2EST22_09560, MetaCyc_GJTL_1097_MONOMER, MetaCyc_GJTL_1273_MONOMER